Limonene and pinene degradation in Alloiococcus otitis ATCC 51267
Subsystem of 883081.3 (emmamglass/ProbioticsAndWomensHealth), a genome-scale metabolic model of Alloiococcus otitis ATCC 51267. It holds 6 reactions and 5 genes.
The model file names no subsystems; reactions are grouped by the subsystem or pathway that their identifiers have in BiGG, VMH, KEGG or MetaCyc, so a group may be only a fragment of its pathway.
Identifiers like too:C7K38_09665 are KEGG genes, often of other species, which seem to stand in for this genome's matching genes.

1. Aldehyde:NAD+ oxidoreductase, EC 1.2.1.3
   Perillaldehyde + H2O + NAD ⇌ Perillic acid + NADH + 2 H+  (cytosol)
   Genes: too:C7K38_09665

2. limonene,NADPH:oxygen oxidoreductase, EC 1.14.13.107
   (+)-Limonene + NADPH + O2 + H+ → Limonene oxide + H2O + NADP  (cytosol)
   Genes: sacg:FDZ84_00685 or rde:RD1_3871

3. (S)-limonene,NADH:oxygen oxidoreductase, EC 1.14.13.107
   Limonene + NADH + O2 + H+ → (4S)-Limonene-1,2-epoxide + H2O + NAD  (cytosol)
   Genes: sacg:FDZ84_00685 or rde:RD1_3871

4. Limonene 1,2-Monooxygenase, EC 1.14.13.107
   NADH + O2 + H+ + (+)-Limonene → H2O + NAD + Limonene oxide  (cytosol)
   Genes: sacg:FDZ84_00685 or rde:RD1_3871

5. (S)-limonene,NADPH:oxygen oxidoreductase, EC 1.14.13.107
   NADPH + O2 + H+ + Limonene → H2O + NADP + (4S)-Limonene-1,2-epoxide  (cytosol)
   Genes: sacg:FDZ84_00685 or rde:RD1_3871

6. 4-isopropenyl-7-methyloxepan-2-one lactonohydrolase, EC 3.1.1.83
   (4S,7R)-4-Isopropenyl-7-methyl-2-oxo-oxepanone + H2O → (3S)-6-Hydroxy-3-isopropenyl-heptanoate + H+  (cytosol)
   Genes: seq:SZO_15360 or lmoi:VV02_08280